iMM1415 (opencobra/m_model_collection): Starch and sucrose metabolism
Organism: Mus musculus
18 reactions and 23 genes.
The model file names no subsystems; reactions are grouped by the subsystem or pathway that their identifiers have in BiGG, VMH, KEGG or MetaCyc, so a group may be only a fragment of its pathway.

1. Alpha-amylase, extracellular (strch1 -> strch2)
   8 H2O + Starch, structure 1 (1,6-{7[1,4-Glc], 4[1,4-Glc]}) => Starch, structure 2 (1,6-{2[1,4-Glc], [1,4-Glc]}) + 8 D-Glucose  (extracellular)
   Genes: Slc3a2 or 280 or Amy2a4 or Amy2a4 or Amy2a4 or (Slc3a1 and Slc7a9) or Amy2a4 or Amy1

2. Oligo-1,6-glucosidase (strch2 ->strch3), extracellular
   Starch, structure 2 (1,6-{2[1,4-Glc], [1,4-Glc]}) + H2O => Maltose C12H22O11 + D-Glucose  (extracellular)
   Genes: Sis

3. Alpha-glucosidase, extracellular, EC 3.2.1.20
   Maltose C12H22O11 + H2O => 2 D-Glucose  (extracellular)
   Genes: Mgam

4. Alpha-amylase, extracellular (glygn2 -> glygn4)
   8 H2O + Glycogen, structure 2 (glycogenin-1,6-{7[1,4-Glc], 4[1,4-Glc]}) => 8 D-Glucose + Glycogen, structure 4 (glycogenin-1,6-{2[1,4-Glc], [1,4-Glc]})  (extracellular)
   Genes: Slc3a2 or 280 or Amy2a4 or Amy2a4 or Amy2a4 or (Slc3a1 and Slc7a9) or Amy2a4 or Amy1

5. Oligo-1,6-glucosidase (glygn4 -> glygn5), extracellular
   Glycogen, structure 4 (glycogenin-1,6-{2[1,4-Glc], [1,4-Glc]}) + H2O => Glycogen, structure 5 (glycogenin-2[1,4-Glc]) + D-Glucose  (extracellular)
   Genes: Sis

6. Glucoamylase, extracellular (glygn5 -> malt)
   Glycogen, structure 5 (glycogenin-2[1,4-Glc]) + H2O => Tyr__ggn + Maltose C12H22O11  (extracellular)
   Genes: Mgam

7. Alpha glucosidase, EC 3.2.1.20
   H2O + Maltose C12H22O11 => 2 D-Glucose  (cytosol)
   Genes: Ganc

8. Maltodextrin glucosidase (maltotriose), extracellular, EC 3.2.1.20
   Maltotriose C18H32O16 + H2O => Maltose C12H22O11 + D-Glucose  (extracellular)
   Genes: Mgam

9. Maltodextrin glucosidase (maltotriose), lysosome, EC 3.2.1.20
   Maltotriose C18H32O16 + H2O => Maltose C12H22O11 + D-Glucose  (lysosome)
   Genes: Gaa

10. Alpha-glucosidase, lysosomal, EC 3.2.1.20
   Maltose C12H22O11 + H2O => 2 D-Glucose  (lysosome)
   Genes: Gaa

11. Alpha,alpha-trehalase, EC 3.2.1.28
   Trehalose + H2O => 2 D-Glucose  (extracellular)
   Genes: Treh

12. UDP-glucose glucophosphohydrolase, EC 3.6.1.45, 3.6.1.8, 3.6.1.9
   H2O + UDPglucose => 2 H+ + UMP C9H11N2O9P + D-Glucose 1-phosphate  (cytosol)
   Genes: Enpp1 or Enpp3 or Enpp2

13. Glycogenin self-glucosylation
   8 UDPglucose + Tyr__ggn => 8 UDP C9H11N2O12P2 + Primed glycogenin (glycogenin-8[1,4-Glc]) + 8 H+  (cytosol)
   Genes: (8908 and Gys2) or (Gys2 and Gyg1) or (Gys1 and Gyg1) or (8908 and Gys1)

14. Glycogen synthase (ggn -> glygn1)
   Primed glycogenin (glycogenin-8[1,4-Glc]) + 3 UDPglucose => 3 UDP C9H11N2O12P2 + 3 H+ + Glycogen, structure 1 (glycogenin-11[1,4-Glc])  (cytosol)
   Genes: (8908 and Gys1) or (Gys2 and Gyg1) or (Gys1 and Gyg1) or (8908 and Gys2)

15. 1,4-alpha-glucan branching enzyme (glygn1 -> glygn2)
   Glycogen, structure 1 (glycogenin-11[1,4-Glc]) => Glycogen, structure 2 (glycogenin-1,6-{7[1,4-Glc], 4[1,4-Glc]})  (cytosol)
   Genes: Gbe1

16. Glycogen phosphorylase (glygn2 -> dxtrn)
   3 Phosphate + Glycogen, structure 2 (glycogenin-1,6-{7[1,4-Glc], 4[1,4-Glc]}) => 3 D-Glucose 1-phosphate + Phosphorylase-limit dextrin (glycogenin-1,6{4[1,4-Glc], 4[1,4-Glc]})  (cytosol)
   Genes: Pygb or Pygm or Pygl

17. Glycogen debranching enzyme
   H2O + Phosphorylase-limit dextrin (glycogenin-1,6{4[1,4-Glc], 4[1,4-Glc]}) => Glycogen, structure 3 (glycogenin-7[1,4-Glc]) + D-Glucose  (cytosol)
   Genes: Agl or Agl or Agl or Agl or Agl or Agl

18. Glycogen phosphorylase (amyls -> glc-D)
   Glycogen, structure 3 (glycogenin-7[1,4-Glc]) + 7 H2O => 7 D-Glucose + Tyr__ggn  (cytosol)
   Genes: Pygb or Pygl or Pygm